# Butanoate metabolism - Escherichia coli LY180
KEGG pathway ecol00650
Organism: Escherichia coli LY180 (Prokaryotes > Bacteria > Enterobacteria > Escherichia)
The steps and any description are KEGG's general ones. This genome's genes are matched to them by orthology.
Class: Metabolism > Carbohydrate metabolism

## Reactions
  Acetyl-CoA <=> Acetoacetyl-CoA. 2 Acetyl-CoA <=> CoA + Acetoacetyl-CoA (R00238, EC 2.3.1.9). Catalysed by acetyl-CoA C-acetyltransferase: LY180_14600.
  Acetoacetyl-CoA <=> Acetoacetate. Acetoacetyl-CoA + Acetate <=> Acetoacetate + Acetyl-CoA (R01359, EC 2.8.3.8). Catalysed by acetate CoA-transferase: LY180_08825.
  Succinate <=> Fumarate. Quinone + Succinate <=> Hydroquinone + Fumarate (R02164, EC 1.3.5.1). Catalysed by succinate dehydrogenase flavoprotein subunit: sdhA (LY180_03820); succinate dehydrogenase iron-sulfur subunit: sdhB (LY180_03825); succinate dehydrogenase cytochrome b subunit: sdhC (LY180_03810); succinate dehydrogenase membrane anchor subunit: sdhD (LY180_03815); succinate dehydrogenase flavoprotein subunit: LY180_21830.
  (R)-Malate <=> Pyruvate. (R)-Malate + NAD+ <=> Pyruvate + CO2 + NADH + H+ (R00215, EC 1.1.1.83). Catalysed by tartrate dehydrogenase/decarboxylase / D-malate dehydrogenase: LY180_09375.
  Butanal => Butanoyl-CoA. Butanal + CoA + NAD+ <=> Butanoyl-CoA + NADH + H+ (R01172, EC 1.2.1.10). Catalysed by acetaldehyde dehydrogenase: LY180_02145.
  Butanoyl-CoA <=> Butanoic acid. Butanoyl-CoA + Acetate <=> Butanoic acid + Acetyl-CoA (R01179, EC 2.8.3.8). Catalysed by acetate CoA-transferase: LY180_08825.
  Crotonoyl-CoA <=> (S)-3-Hydroxybutanoyl-CoA. (S)-3-Hydroxybutanoyl-CoA <=> Crotonoyl-CoA + H2O (R03026, EC 4.2.1.17). Catalysed by enoyl-CoA hydratase: LY180_07285; 3-hydroxyacyl-CoA dehydrogenase / enoyl-CoA hydratase / 3-hydroxybutyryl-CoA epimerase: fadJ (LY180_12120); 3-hydroxyacyl-CoA dehydrogenase / enoyl-CoA hydratase / 3-hydroxybutyryl-CoA epimerase / enoyl-CoA isomerase: fadB (LY180_19920).
  (S)-3-Hydroxybutanoyl-CoA <=> Acetoacetyl-CoA. (S)-3-Hydroxybutanoyl-CoA + NAD+ <=> Acetoacetyl-CoA + NADH + H+ (R01975, EC 1.1.1.35). Catalysed by 3-hydroxyacyl-CoA dehydrogenase / enoyl-CoA hydratase / 3-hydroxybutyryl-CoA epimerase: fadJ; 3-hydroxyacyl-CoA dehydrogenase / enoyl-CoA hydratase / 3-hydroxybutyryl-CoA epimerase / enoyl-CoA isomerase: fadB.
  (S)-3-Hydroxybutanoyl-CoA <=> Acetoacetyl-CoA. (S)-3-Hydroxybutanoyl-CoA + NADP+ <=> Acetoacetyl-CoA + NADPH + H+ (R01976, EC 1.1.1.157). Catalysed by 3-hydroxybutyryl-CoA dehydrogenase: LY180_07295.
  (S)-3-Hydroxybutanoyl-CoA <=> (R)-3-Hydroxybutanoyl-CoA (R03276, EC 5.1.2.3). Catalysed by 3-hydroxyacyl-CoA dehydrogenase / enoyl-CoA hydratase / 3-hydroxybutyryl-CoA epimerase: fadJ; 3-hydroxyacyl-CoA dehydrogenase / enoyl-CoA hydratase / 3-hydroxybutyryl-CoA epimerase / enoyl-CoA isomerase: fadB.

## Other genes on the map
  LY180_21820: fumarate reductase subunit

## Modules complete in this genome
  GABA (gamma-Aminobutyrate) shunt (M00027)
